Folate biosynthesis in an organism or community that the file does not name
Subsystem of Annotated_Hydrocow_Kbase (AzizBenA/iABA974_SoF1_GEM), a genome-scale metabolic model of an organism or community that the file does not name. It holds 17 reactions and 14 genes.
The model file names no subsystems; reactions are grouped by the subsystem or pathway that their identifiers have in BiGG, VMH, KEGG or MetaCyc, so a group may be only a fragment of its pathway.

reaction | equation | compartment | EC | gene rule | PMID
rxn01257_c0: chorismate:L-glutamine aminotransferase | L-Glutamine + Chorismate ⇌ L-Glutamate + ADC | cytosol | 2.6.1.85 | Annotated_genome.CDS.3409 and Annotated_genome.CDS.3069 | -
rxn01603_c0: 7,8-dihydropteroate:L-glutamate ligase (ADP-forming) | ATP + L-Glutamate + Dihydropteroate → ADP + Phosphate + H+ + Dihydrofolate | cytosol | 6.3.2.12, 6.3.2.17 | Annotated_genome.CDS.4604 | -
rxn00689_c0: Tetrahydrofolate:L-glutamate gamma-ligase (ADP-forming) | ATP + L-Glutamate + Tetrahydrofolate → ADP + Phosphate + H+ + THF-L-glutamate | cytosol | 6.3.2.17 | Annotated_genome.CDS.4604 | -
rxn03841_c0: 4-amino-4-deoxychorismate pyruvate-lyase | ADC → Pyruvate + H+ + ABEE | cytosol | 4.1.3.38 | Annotated_genome.CDS.3410 | -
rxn02201_c0: 2-amino-4-hydroxy-6-hydroxymethyl-7,8-dihydropteridine-diphosphate:4-aminobenzoate 2-amino-4-hydroxydihydropteridine-6-methenyltransferase | ABEE + 2-Amino-4-hydroxy-6-hydroxymethyl-7-8-dihydropteridinediphosphate → PPi + H+ + Dihydropteroate | cytosol | 2.5.1.15 | Annotated_genome.CDS.1852 or Annotated_genome.CDS.1851 | -
rxn02200_c0: 2-amino-4-hydroxy-6-hydroxymethyl-7,8-dihydropteridine:4-aminobenzoate 2-amino-4-hydroxydihydropteridine-6-methenyltransferase | ABEE + 6-hydroxymethyl dihydropterin ⇌ H2O + Dihydropteroate | cytosol | 2.5.1.15 | Annotated_genome.CDS.1852 or Annotated_genome.CDS.1851 | -
rxn00302_c0: GTP 8,9-hydrolase | H2O + GTP → Formamidopyrimidine nucleoside triphosphate | cytosol | 3.5.4.16 | Annotated_genome.CDS.1532 | -
rxn03419_c0: formamidopyrimidine nucleoside triphosphate amidohydrolase | H2O + Formamidopyrimidine nucleoside triphosphate ⇌ Formate + H+ + 2,5-Diaminopyrimidine nucleoside triphosphate | cytosol | 3.5.4.16 | Annotated_genome.CDS.1532 | -
rxn03421_c0: 2,5-Diaminopyrimidine nucleoside triphosphate mutase | 2,5-Diaminopyrimidine nucleoside triphosphate ⇌ 2,5-Diamino-6-(5'-triphosphoryl-3',4'-trihydroxy-2'-oxopentyl)- amino-4-oxopyrimidine | cytosol | 3.5.4.16 | Annotated_genome.CDS.1532 | -
rxn03174_c0: 2-Amino-4-hydroxy-6-(erythro-1,2,3-trihydroxypropyl) dihydropteridine triphosphate hydrolase | 2,5-Diamino-6-(5'-triphosphoryl-3',4'-trihydroxy-2'-oxopentyl)- amino-4-oxopyrimidine → H2O + 7,8-Dihydroneopterin 3'-triphosphate | cytosol | 3.5.4.16 | Annotated_genome.CDS.1532 | -
rxn03167_c0: 2-Amino-4-hydroxy-6-(erythro-1,2,3-trihydroxypropyl) dihydropteridine triphosphate phosphohydrolase (alkaline optimum) | 3 H2O + 7,8-Dihydroneopterin 3'-triphosphate → 3 Phosphate + 3 H+ + Dihydroneopterin | cytosol | 3.1.3.1 | Annotated_genome.CDS.1470 and Annotated_genome.CDS.1853 | -
rxn02504_c0: 2-amino-4-hydroxy-6-(D-erythro-1,2,3-trihydroxypropyl)-7,8-dihydropteridine glycolaldehyde-lyase | Dihydroneopterin ⇌ Glycolaldehyde + 6-hydroxymethyl dihydropterin | cytosol | 4.1.2.25 | Annotated_genome.CDS.3387 | -
rxn02503_c0: ATP:2-amino-4-hydroxy-6-hydroxymethyl-7,8-dihydropteridine 6'-pyrophosphotransferase | ATP + 6-hydroxymethyl dihydropterin → AMP + H+ + 2-Amino-4-hydroxy-6-hydroxymethyl-7-8-dihydropteridinediphosphate | cytosol | 2.7.6.3 | Annotated_genome.CDS.1851 | -
rxn16806_c0: 7,8-dihydroneopterin 3'-triphosphate acetaldehyde-lyase (6-carboxy-5,6,7,8-tetrahydropterin and triphosphate-forming) | H2O + 7,8-Dihydroneopterin 3'-triphosphate ⇌ H+ + Acetaldehyde + Triphosphate + 2-amino-4-oxo-3,4,5,6,7,8-hexahydropteridine-6-carboxylate | cytosol | 4.1.2.50 | Annotated_genome.CDS.1569 | -
rxn39964_c0: 6-carboxy-5,6,7,8-tetrahydropterin ammonia-lyase | H+ + 2-amino-4-oxo-3,4,5,6,7,8-hexahydropteridine-6-carboxylate → NH3 + 2-amino-4-oxo-4,7-dihydro-3H-pyrrolo[2,3-d]pyrimidine-5-carboxylate | cytosol | 4.3.99.3 | Annotated_genome.CDS.1570 | -
rxn16824_c0: 7-carboxy-7-carbaguanine:ammonia ligase (ADP-forming) | ATP + NH3 + 2-amino-4-oxo-4,7-dihydro-3H-pyrrolo[2,3-d]pyrimidine-5-carboxylate → H2O + ADP + Phosphate + H+ + 7-Cyano-7-deazaguanine | cytosol | 6.3.4.20 | Annotated_genome.CDS.704 | -
rxn07436_c0: 7-aminomethyl-7-carbaguanine:NADP+ oxidoreductase | 2 NADP + Base Q ⇌ 2 NADPH + 3 H+ + 7-Cyano-7-deazaguanine | cytosol | 1.7.1.13 | Annotated_genome.CDS.3191 | -